A KEGG organism pathway
Organism: Arthrobacter sp. 7749 (Prokaryotes > Bacteria > Actinomycetota > Arthrobacter)
Genes are placed on KEGG's reference pathway by orthology. The organism may not use every step.

[Reaction sequence 1]
Step 1: Acetyl-CoA + Oxaloacetate <=> Citrate. Citrate + CoA <=> Acetyl-CoA + H2O + Oxaloacetate (R00351, EC 2.3.3.1, 2.3.3.5). Catalysed by citrate synthase: CGQ24_13060; 2-methylcitrate synthase: CGQ24_07150.
Step 2: Citrate <=> cis-Aconitate. Citrate <=> cis-Aconitate + H2O (R01325, EC 4.2.1.3). Catalysed by aconitate hydratase A / 2-methylisocitrate dehydratase: acnA (CGQ24_08100).
Step 3: cis-Aconitate <=> Isocitrate. Isocitrate <=> cis-Aconitate + H2O (R01900, EC 4.2.1.3). Catalysed by aconitate hydratase A / 2-methylisocitrate dehydratase: acnA.
Step 4: Isocitrate => Glyoxylate. Isocitrate <=> Succinate + Glyoxylate (R00479, EC 4.1.3.1). Catalysed by isocitrate/methylisocitrate lyase: CGQ24_17640.
Step 5: Acetyl-CoA + Glyoxylate <=> (S)-Malate. (S)-Malate + CoA <=> Acetyl-CoA + H2O + Glyoxylate (R00472, EC 2.3.3.9). Catalysed by malate synthase: CGQ24_00995, CGQ24_17645.
Step 6: (S)-Malate <=> Oxaloacetate. (S)-Malate + NAD+ <=> Oxaloacetate + NADH + H+ (R00342, EC 1.1.1.37). Catalysed by malate dehydrogenase: CGQ24_05290.

[Reaction sequence 2 (genes listed for only part of it)]
Step 1: D-Ribulose 1,5-bisphosphate => 2-Phosphoglycolate + 3-Phospho-D-glycerate. Reaction R03140. No gene is listed for this step.
Step 2: 2-Phosphoglycolate => Glycolate. 2-Phosphoglycolate + H2O <=> Glycolate + Orthophosphate (R01334, EC 3.1.3.18). Catalysed by phosphoglycolate phosphatase: CGQ24_08870.
Step 3: Glycolate + Oxygen <=> Glyoxylate + Hydrogen peroxide (R00475, EC 1.1.3.15). Catalysed by glycolate dehydrogenase FAD-linked subunit: CGQ24_16880.
Step 4: Hydrogen peroxide => Oxygen. 2 Hydrogen peroxide <=> Oxygen + 2 H2O (R00009, EC 1.11.1.6). Catalysed by catalase: CGQ24_06235.
Step 5: From the product of step 3: Glyoxylate + L-Glutamate => 2-Oxoglutarate + Glycine. Glycine + 2-Oxoglutarate <=> Glyoxylate + L-Glutamate (R00372, EC 2.6.1.44, 2.6.1.-). Catalysed by alanine-glyoxylate transaminase / serine-glyoxylate transaminase / serine-pyruvate transaminase: CGQ24_02980; 2-aminoadipate transaminase: CGQ24_03455.
Alternative to step 5: Glyoxylate => Glycine. L-Alanine + Glyoxylate <=> Pyruvate + Glycine (R00369, EC 2.6.1.44, 2.6.1.-). Catalysed by alanine-glyoxylate transaminase / serine-glyoxylate transaminase / serine-pyruvate transaminase: CGQ24_02980; 2-aminoadipate transaminase: CGQ24_03455.
Step 6: Glycine => L-Serine. 5,10-Methylenetetrahydrofolate + Glycine + H2O <=> Tetrahydrofolate + L-Serine (R00945, EC 2.1.2.1). Catalysed by glycine hydroxymethyltransferase: CGQ24_04940, CGQ24_15655, CGQ24_16445.
Step 7: L-Serine + Glyoxylate <=> Hydroxypyruvate + Glycine (R00588, EC 2.6.1.45). Catalysed by alanine-glyoxylate transaminase / serine-glyoxylate transaminase / serine-pyruvate transaminase: CGQ24_02980.
Step 8: Hydroxypyruvate => D-Glycerate. D-Glycerate + NAD+ <=> Hydroxypyruvate + NADH + H+ (R01388, EC 1.1.1.26). Catalysed by glyoxylate reductase: CGQ24_00660.
Step 9: D-Glycerate => 3-Phospho-D-glycerate. Reaction R01514. No gene is listed for this step.
Step 10: From the product of step 7: Glycine => Ammonia. Glycine + Tetrahydrofolate + NAD+ <=> 5,10-Methylenetetrahydrofolate + Ammonia + CO2 + NADH + H+ (R01221, EC 1.4.1.27). Catalysed by glycine cleavage system P protein (glycine dehydrogenase): gcvP (CGQ24_04920); dihydrolipoyl dehydrogenase: lpdA (CGQ24_07955); glycine cleavage system T protein (aminomethyltransferase): gcvT (CGQ24_04925); glycine cleavage system H protein: gcvH (CGQ24_04930).

[Further reactions]
Acetyl-CoA => Acetoacetyl-CoA. 2 Acetyl-CoA <=> CoA + Acetoacetyl-CoA (R00238, EC 2.3.1.9). Catalysed by acetyl-CoA C-acetyltransferase: CGQ24_01675, CGQ24_04660, CGQ24_10370, CGQ24_10865.
Propanoyl-CoA => (S)-Methylmalonyl-CoA. ATP + Propanoyl-CoA + HCO3- <=> ADP + Orthophosphate + (S)-Methylmalonyl-CoA (R01859, EC 6.4.1.3). Catalysed by acetyl-CoA/propionyl-CoA/long-chain acyl-CoA carboxylase, biotin carboxylase, biotin carboxyl carrier protein: CGQ24_04050, CGQ24_14995; propionyl-CoA/long-chain acyl-CoA carboxylase carboxyl transferase subunit: CGQ24_14895.
Glyoxylate => 2-Hydroxy-3-oxopropanoate. 2 Glyoxylate <=> 2-Hydroxy-3-oxopropanoate + CO2 (R00013, EC 4.1.1.47). Catalysed by tartronate-semialdehyde synthase: CGQ24_01040.
2-Oxoglutarate + Glyoxylate => 2-Hydroxy-3-oxoadipate. 2-Hydroxy-3-oxoadipate + CO2 <=> 2-Oxoglutarate + Glyoxylate (R00474, EC 2.2.1.5). Catalysed by multifunctional 2-oxoglutarate metabolism enzyme: CGQ24_12690.
Glycolate => Glyoxylate. Glycolate + Acceptor <=> Glyoxylate + Reduced acceptor (R00476, EC 1.1.99.14). Catalysed by glycolate dehydrogenase FAD-linked subunit: CGQ24_16880.
Glycolate <=> Glyoxylate. Glycolate + NAD+ <=> Glyoxylate + NADH + H+ (R00717, EC 1.1.1.26). Catalysed by glyoxylate reductase: CGQ24_00660.
L-Glutamate => L-Glutamine. ATP + L-Glutamate + Ammonia <=> ADP + Orthophosphate + L-Glutamine (R00253, EC 6.3.1.2). Catalysed by glutamine synthetase: glnA (CGQ24_07895), glnA (CGQ24_07910), CGQ24_16175.
Hydroxypyruvate <=> 2-Hydroxy-3-oxopropanoate (R01394, EC 5.3.1.22). Catalysed by hydroxypyruvate isomerase: CGQ24_01030.
D-Glycerate <=> 2-Hydroxy-3-oxopropanoate. D-Glycerate + NAD+ <=> 2-Hydroxy-3-oxopropanoate + NADH + H+ (R01745, EC 1.1.1.60). Catalysed by 2-hydroxy-3-oxopropionate reductase: CGQ24_01035.
D-Glycerate <=> 2-Hydroxy-3-oxopropanoate. D-Glycerate + NADP+ <=> 2-Hydroxy-3-oxopropanoate + NADPH + H+ (R01747, EC 1.1.1.60). Catalysed by 2-hydroxy-3-oxopropionate reductase: CGQ24_01035.
D-Glycerate => 2-Phospho-D-glycerate. D-Glycerate + ATP <=> 2-Phospho-D-glycerate + ADP (R08572, EC 2.7.1.165). Catalysed by glycerate 2-kinase: CGQ24_00655, CGQ24_01045, CGQ24_01700, CGQ24_02395.
Acetate => Acetyl-CoA. ATP + Acetate + CoA <=> AMP + Diphosphate + Acetyl-CoA (R00235, EC 6.2.1.1). Catalysed by acetyl-CoA synthetase: acs (CGQ24_05555), acs (CGQ24_17950), CGQ24_18245.
N-Formylderivatives => Formate. 10-Formyltetrahydrofolate + H2O <=> Formate + Tetrahydrofolate (R00944, EC 3.5.1.10). Catalysed by formyltetrahydrofolate deformylase: purU (CGQ24_15665), purU (CGQ24_16470), purU (CGQ24_17735).

This pathway is Glyoxylate and dicarboxylate metabolism - Arthrobacter sp. 7749.
KEGG pathway artq00630
Class: Metabolism > Carbohydrate metabolism

[Modules complete in this genome]
Glyoxylate cycle (M00012)
Glycine cleavage system (M00621)
